AGORA2 Acinetobacter baumannii AB TG27339: Ascorbate and aldarate metabolism
Organism: Acinetobacter baumannii AB TG27339
5 reactions and 4 genes.

reaction | equation | compartment | EC | gene rule | PMID
ARABTH: L-Arabinonate hydro-lyase | L-Arabinonate <=> 2-Dehydro-3-deoxy-L-pentonate + H2O | cytosol | 4.2.1.25 | B784_RS0108245 | -
GALCTD: galactarate dehydratase | D-Galactarate => 5-Dehydro-4-deoxy-D-glucarate + H2O | cytosol | 4.2.1.42 | B784_RS0103110 | -
D4DGCDi: 5-Dehydro-4-deoxy-D-glucarate hydro-lyase (decarboxylating), irreversible | 5-Dehydro-4-deoxy-D-glucarate + H+ => 2,5-Dioxopentanoate + CO2 + H2O | cytosol | - | B784_RS0103095 | -
GLCRD: glucarate dehydratase | D-glucarate(2-) => 5-Dehydro-4-deoxy-D-glucarate + H2O | cytosol | 4.2.1.40 | B784_RS0103100 | -
GLCRHL: D-glucarate hydro-lyase | D-glucarate(2-) => 2-Dehydro-3-deoxy-D-glucarate + H2O | cytosol | 4.2.1.40 | B784_RS0103100 | -

Genes: B784_RS0108245, B784_RS0103095, B784_RS0103110, B784_RS0103100